Retinol metabolism in Phocaeicola coprocola DSM 17136
Subsystem of 470145.6 (emmamglass/ProbioticsAndWomensHealth), a genome-scale metabolic model of Phocaeicola coprocola DSM 17136. It holds 3 reactions and 3 genes.
The model file names no subsystems; reactions are grouped by the subsystem or pathway that their identifiers have in BiGG, VMH, KEGG or MetaCyc, so a group may be only a fragment of its pathway.
The model names genes by KEGG entries, such as bvu:BVU_1966. These are probably homologs, not this organism's own genes.

1. rxn11894 (rxn11894_c), EC 1.1.1.-
   9-cis-Retinol + NADP <=> 9-cis-Retinal + NADPH + H+  (cytosol)
   Genes: bvu:BVU_1966

2. Retinol: Nadp+ Oxidoreductase (rxn33016_c), EC 1.1.1.-, 1.1.1.300
   Retinol + NADP <=> Retinal + NADPH + H+  (cytosol)
   Genes: bvu:BVU_1966

3. Retinol Dehydrogenase (rxn32074_c), EC 1.1.1.1, 1.1.1.105
   NAD + Retinol <=> NADH + H+ + Retinal  (cytosol)
   Genes: bfr:BF1290 or bvu:BVU_0760